Gut microbiome atlas model msp_0455: Ether lipid metabolism
Organism: Candidatus Gastranaerophilales sp1 (metagenomic species pangenome msp_0455)
5 reactions.
The model file names no subsystems; reactions are grouped by the subsystem or pathway that their identifiers have in BiGG, VMH, KEGG or MetaCyc, so a group may be only a fragment of its pathway.

1. rxn06663, EC 1.1.1.101
   NADPH + H+ + O-Alkylglycerone phosphate -> NADP + 1-Alkyl-sn-glycero-3-phosphate  (cytosol)

2. Acetyl-CoA:1-alkyl-sn-glycero-3-phosphate 2-O-acetyltransferase (rxn06664), EC 2.3.1.51
   Acyl-CoA + 1-Alkyl-sn-glycero-3-phosphate -> CoA + 2-Acyl-1-alkyl-sn-glycero-3-phosphate  (cytosol)

3. Plasmenylethanolamine 2-acylhydrolase (rxn07256), EC 3.1.1.4
   H2O + Plasmenylethanolamine -> Carboxylic acid + H+ + 1-Alkenylglycerophosphoethanolamine  (cytosol)

4. rxn07262, EC 3.1.4.4
   H2O + H+ + Plasmenylethanolamine -> Aminoethanol + 2-Acyl-1-(1-alkenyl)-sn-glycero-3-phosphate  (cytosol)

5. Plasmanylcholine 2-acylhydrolase (rxn07264), EC 3.1.1.4
   H2O + 1-Radyl-2-acyl-sn-glycero-3-phosphocholine -> Carboxylic acid + H+ + 1-Alkyl-sn-glycero-3-phosphocholine  (cytosol)